# Selenocompound metabolism - Mannheimia haemolytica 89010807N
KEGG pathway mhaq00450
Organism: Mannheimia haemolytica 89010807N (Prokaryotes > Bacteria > other Gammaproteobacteria > Mannheimia)
The steps and any description are KEGG's general ones. This genome's genes are matched to them by orthology.
Class: Metabolism > Metabolism of other amino acids

## Reactions
Hydrogen selenide => Selenophosphoric acid. ATP + Hydrogen selenide + H2O <=> AMP + Selenophosphoric acid + Orthophosphate (R03595, EC 2.7.9.3). Catalysed by selenide, water dikinase: WC39_09995.
L-Seryl-tRNA(Sec) + Selenophosphoric acid => L-Selenocysteinyl-tRNA(Sec). L-Seryl-tRNA(Sec) + Selenophosphoric acid <=> L-Selenocysteinyl-tRNA(Sec) + Orthophosphate (R08219, EC 2.9.1.1). Catalysed by L-seryl-tRNA(Ser) seleniumtransferase: WC39_00010.
L-Selenocysteine => L-Selenocystathionine. O-Phosphorylhomoserine + L-Selenocysteine <=> L-Selenocystathionine + Orthophosphate (R04944, EC 2.5.1.48). Catalysed by cystathionine gamma-synthase: WC39_07055.
L-Selenocystathionine => Selenohomocysteine. L-Selenocystathionine + H2O <=> Selenohomocysteine + Ammonia + Pyruvate (R04941, EC 4.4.1.13). Catalysed by cysteine-S-conjugate beta-lyase: WC39_09685.
Selenohomocysteine => L-Selenomethionine. Selenohomocysteine + 5-Methyltetrahydropteroyltri-L-glutamate <=> L-Selenomethionine + Tetrahydropteroyltri-L-glutamate (R09365, EC 2.1.1.13, 2.1.1.14). Catalysed by 5-methyltetrahydrofolate--homocysteine methyltransferase: WC39_10590; 5-methyltetrahydropteroyltriglutamate--homocysteine methyltransferase: WC39_03205.
L-Selenomethionine => Selenomethionyl-tRNA(Met). ATP + L-Selenomethionine + tRNA(Met) <=> AMP + Diphosphate + Selenomethionyl-tRNA(Met) (R04773, EC 6.1.1.10). Catalysed by methionyl-tRNA synthetase: metG (WC39_09765).
L-Selenocysteine => L-Selenocystathionine. O-Succinyl-L-homoserine + L-Selenocysteine <=> L-Selenocystathionine + Succinate (R04946, EC 2.5.1.48). Catalysed by cystathionine gamma-synthase: WC39_07055.
Selenite => Hydrogen selenide. Hydrogen selenide + 3 NADP+ + 3 H2O <=> Selenite + 3 NADPH + 5 H+ (R03596, EC 1.8.1.9). Catalysed by thioredoxin reductase (NADPH): WC39_03535.
Methylselenic acid => Methaneselenol. 2 NADPH + 2 H+ + Methylselenic acid <=> 2 NADP+ + 2 H2O + Methaneselenol (R09372, EC 1.8.1.9). Catalysed by thioredoxin reductase (NADPH): WC39_03535.
